One subsystem of Leuconostoc citreum 1300 LCIT 132 3537 30873 (ModelSEED/AGORA2_models), a genome-scale metabolic model of Leuconostoc citreum: 10 reactions and 13 genes.
The model file names no subsystems; reactions are grouped by the subsystem or pathway that their identifiers have in BiGG, VMH, KEGG or MetaCyc, so a group may be only a fragment of its pathway.

- Acetate + ATP <=> Acetyl phosphate + ADP in the cytoplasm. acetate kinase (EC 2.7.2.1), encoded by ADC70_RS03325 or ADC70_RS07030. MetaNetX MNXR390.
- Acetyl-CoA + phosphate <=> Acetyl phosphate + CoA in the cytoplasm. phosphotransacetylase (EC 2.3.1.8), encoded by ADC70_RS01030. MetaNetX MNXR4502.
- Acetate + ATP + CoA => Acetyl-CoA + AMP + Diphosphate in the cytoplasm. Acetyl Coenzyme A Synthetase (EC 6.2.1.1), no gene assigned. Rhea 23179; KEGG R00235; MetaNetX MNXR95413.
- Acetaldehyde + CoA + NAD+ <=> Acetyl-CoA + H+ + NADH in the cytoplasm. acetaldehyde dehydrogenase (acetylating) (EC 1.2.1.10), encoded by ADC70_RS02290. MetaNetX MNXR353.
- Acetyl-CoA + Carboxybiotin-carboxyl-carrier protein => Holocarboxylase (biotin covalent bound to Lys residue of apoC) + Malonyl-CoA in the cytoplasm. Acetyl-CoA:carbon-dioxide ligase (ADP-forming) (EC 6.4.1.2), encoded by ADC70_RS03135 and ADC70_RS03140. MetaNetX MNXR48676.
- Ethanol + NAD+ <=> Acetaldehyde + H+ + NADH in the cytoplasm. alcohol dehydrogenase (ethanol) (EC 1.1.1.1, 1.1.1.71), encoded by ADC70_RS02390 or ADC70_RS02290. Rhea 25293; KEGG R00754; MetaNetX MNXR95725.
- 2 Ferricytochrome c + D-lactate => 2 Ferrocytochrome C + 2 H+ + Pyruvate in the cytoplasm. D-Lactate dehydrogenase irreversible (EC 1.1.2.4, 1.1.2.5), encoded by ADC70_RS02700 or ADC70_RS07655 or ADC70_RS06010 or ADC70_RS00745. MetaNetX MNXR68632.
- D-lactate + NAD+ <=> H+ + NADH + Pyruvate in the cytoplasm. D-Lactate Dehydrogenase (EC 1.1.1.28), encoded by ADC70_RS06010 or ADC70_RS07655 or ADC70_RS02700 or ADC70_RS00745. Rhea 16372; KEGG R00704; MetaNetX MNXR101037.
- 2 Ferricytochrome c + L-lactate => 2 Ferrocytochrome C + 2 H+ + Pyruvate in the cytoplasm. L-Lactate dehydrogenase, irreversible, encoded by ADC70_RS08340.
- H+ + Oxaloacetate + phosphate <=> CO2 + H2O + Phosphoenolpyruvate in the cytoplasm. phosphoenolpyruvate carboxylase, reversible (EC 4.1.1.31), encoded by ADC70_RS03925. MetaNetX MNXR4381.

Subsystem: Pyruvate metabolism